Cardiolipin Biosynthesis CL(8:0/i-13:0/i-19:0/i-21:0) (SMP0433174)

Organism: Mus musculus
Category: Metabolite Pathway / Metabolic

Summary:
Cardiolipin (CL) is an important component of the inner mitochondrial membrane where it constitutes about 20% of the total lipid composition. It is essential for the optimal function of numerous enzymes that are involved in mitochondrial energy metabolism (Wikipedia). Cardiolipin biosynthesis occurs mainly in the mitochondria, but there also exists an alternative synthesis route for CDP-diacylglycerol that takes place in the endoplasmic reticulum. This second route may supplement this pathway. All membrane-localized enzymes are coloured dark green in the image. First, dihydroxyacetone phosphate (or glycerone phosphate) from glycolysis is used by the cytosolic enzyme glycerol-3-phosphate dehydrogenase [NAD(+)] to synthesize sn-glycerol 3-phosphate. Second, the mitochondrial outer membrane enzyme glycerol-3-phosphate acyltransferase esterifies an acyl-group to the sn-1 position of sn-glycerol 3-phosphate to form 1-acyl-sn-glycerol 3-phosphate (lysophosphatidic acid or LPA). Third, the enzyme 1-acyl-sn-glycerol-3-phosphate acyltransferase converts LPA into phosphatidic acid (PA or 1,2-diacyl-sn-glycerol 3-phosphate) by esterifying an acyl-group to the sn-2 position of the glycerol backbone. PA is then transferred to the inner mitochondrial membrane to continue cardiolipin synthesis. Fourth, magnesium-dependent phosphatidate cytidylyltransferase catalyzes the conversion of PA into CDP-diacylglycerol. Fifth, CDP-diacylglycerol--glycerol-3-phosphate 3-phosphatidyltransferase synthesizes phosphatidylglycerophosphate (PGP). Sixth, phosphatidylglycerophosphatase and protein-tyrosine phosphatase dephosphorylates PGP to form phosphatidylglycerol (PG). Last, cardiolipin synthase catalyzes the synthesis of cardiolipin by transferring a phosphatidyl group from a second CDP-diacylglycerol to PG. It requires a divalent metal cation cofactor.

Reactions among these elements:
1. Dihydroxyacetone phosphate + NADH => Glycerol 3-phosphate + NAD; catalysed by Glycerol-3-phosphate dehydrogenase [NAD(+)], cytoplasmic (Gpd1)
2. Octanoyl-CoA + Glycerol 3-phosphate => Coenzyme A + LysoPA(8:0/0:0); catalysed by Glycerol-3-phosphate acyltransferase (Gpam)
3. LysoPA(8:0/0:0) + Isotridecanoyl-CoA => Coenzyme A + PA(8:0/i-13:0); catalysed by 1-Acyl-sn-glycerol-3-phosphate acyltransferase epsilon

Proteins:
Glycerol-3-phosphate dehydrogenase [NAD(+)], cytoplasmic (Gpd1, P13707); Glycerol-3-phosphate dehydrogenase [NAD(+)], cytoplasmic (Gpd1, Q5DTS5); 1-Acyl-sn-glycerol-3-phosphate acyltransferase epsilon (Agpat5, Q9D1E8); 1-acyl-sn-glycerol-3-phosphate acyltransferase epsilon (Agpat5, Q8CGN6); Phosphatidate cytidylyltransferase 2 (Cds2, Q99L43); Phosphatidate cytidylyltransferase 2 (Cds2, Q6NSU1); CDP-diacylglycerol--glycerol-3-phosphate 3-phosphatidyltransferase, mitochondrial (Pgs1, Q8BHF7); CDP-diacylglycerol--glycerol-3-phosphate 3-phosphatidyltransferase, mitochondrial (Pgs1, Q8R4R7); Phosphatidylglycerophosphatase and protein-tyrosine phosphatase 1 (Ptpmt1, Q66GT5); Phosphatidylglycerophosphatase and protein-tyrosine phosphatase 1 (Ptpmt1, Q9D622); Glycerol-3-phosphate acyltransferase; Cardiolipin synthase

Genes in the diagram:
Gpam, Crls1

Metabolites:
CDP-DG(i-19:0/i-21:0); Coenzyme A; Cytidine monophosphate; Cytidine triphosphate; Dihydroxyacetone phosphate; Glycerol 3-phosphate; Hydrogen Ion; Isotridecanoyl-CoA; LysoPA(8:0/0:0); NAD; NADH; Octanoyl-CoA; PA(8:0/i-13:0); PG(16:0/16:0); Phosphate; Pyrophosphate; Water

References:
PMID 3027100, PMID 3755721, PMID 3015943, PMID 1721057, PMID 16682971, PMID 16141072